SRR9222438.asm1 (Gibbons-Lab/2021_microbiome_course_data): Cysteine Metabolism
Organism: an organism or community that the file does not name
12 reactions and 9 genes.
The model file names no subsystems; reactions are grouped by the subsystem or pathway that their identifiers have in BiGG, VMH, KEGG or MetaCyc, so a group may be only a fragment of its pathway.

- 3-Sulfino-L-alanine + 2-Oxoglutarate + H+ <-> 3-Sulfinopyruvate + L-Glutamate in the cytosol. 3-sulfino-alanine transaminase (irreversible) (EC 2.6.1.1), encoded by k141_43_132 or k141_43_356.
- Cys Gly + H2O -> L-Cysteine + Glycine in the cytosol. Alanyl aminopeptidase (cys-gly) (EC 3.4.11.1, 3.4.11.2, 3.4.11.23, 3.4.13.-, 3.4.13.18), encoded by k141_37_7 or k141_43_315 or k141_43_528 or (k141_37_136 and k141_43_528).
- L-Cysteine <-> L-Alanine + Sulfur in the cytosol. Cysteine desulfurase, encoded by k141_37_7.
- 2-Oxoglutarate + L-Cysteine -> L-Glutamate + Mercaptopyruvate in the cytosol. Cysteine transaminase (EC 2.6.1.1, 2.6.1.3), encoded by k141_43_132 or k141_43_356.
- 3-Sulfino-L-alanine + 2-Oxoglutarate + H+ -> 3-Sulfinopyruvate + L-Glutamate in the cytosol. ASPA2, encoded by k141_43_356.
- Acetyl-CoA + L-Serine <-> O-Acetyl-L-serine + Coenzyme A in the cytosol. Serine O-acetyltransferase (EC 2.3.1.30), encoded by k141_37_318.
- O-Acetyl-L-serine + Reduced thioredoxin + Thiosulfate -> Acetate + L-Cysteine + H+ + Sulfite + Oxidized thioredoxin in the cytosol. Cysteine synthase  Thiosulfate (EC 2.5.1.47, 2.5.1.49, 4.2.99.8), encoded by k141_37_5.
- 5 H+ + 3 Nicotinamide adenine dinucleotide phosphate - reduced + Sulfite -> 3 H2O + Hydrogen sulfide + 3 Nicotinamide adenine dinucleotide phosphate in the cytosol. Sulfite reductase (NADPH2) (EC 1.8.1.2), encoded by k141_37_256.
- O-Acetyl-L-serine + Hydrogen sulfide -> Acetate + L-Cysteine + H+ in the cytosol. Cysteine synthase (EC 2.5.1.47, 2.5.1.65), encoded by k141_37_5.
- O-Acetyl-L-serine + Hydrogen sulfide -> Acetate + L-Cysteine + H+ in the cytosol. Cysteine synthase (EC 2.5.1.47, 2.5.1.65), encoded by k141_37_5.
- O-Acetyl-L-serine + Thiosulfate -> Acetate + S-Sulfo-L-cysteine in the cytosol. O-acetyl-L-serine sulfhydrylase (EC 2.5.1.47), encoded by k141_37_5.
- 2 Reduced glutathione + S-Sulfo-L-cysteine -> L-Cysteine + Oxidized glutathione + H+ + Sulfite in the cytosol. S-sulfo-L-cysteine sulfite lyase, no gene assigned.

Genes: k141_43_132, k141_43_356, k141_37_5, k141_37_7, k141_43_315, k141_43_528, k141_37_136, k141_37_318, k141_37_256